One subsystem of BiGGr 562_29111, a genome-scale metabolic model of Escherichia coli (genome 562.29111): 145 reactions and 132 genes.
The model file names no subsystems; reactions are grouped by the subsystem or pathway that their identifiers have in BiGG, VMH, KEGG or MetaCyc, so a group may be only a fragment of its pathway.

- D-ribulose 5-phosphate(2-) -> (2S)-2-hydroxy-3-oxobutyl phosphate(2-) + formate + hydron in the cytosol. 3,4-Dihydroxy-2-butanone-4-phosphate synthase (EC 4.1.99.12), encoded by GABKBJOC_01544.
- 5-amino-6-(5-phospho-D-ribosylamino)uracil(2-) + hydron + NADPH(4-) -> 5-amino-6-(5-phosphoribitylamino)uracil(2-) + NADP(3-) in the cytosol. 5-amino-6-(5-phosphoribosylamino)uracil reductase (EC 1.1.1.193), encoded by GABKBJOC_03632.
- 5-amino-6-(5-phosphoribitylamino)uracil(2-) + H2O -> 5-amino-6-(D-ribitylamino)uracil + phosphate in the cytosol. pyrimidine phosphatase (EC 3.1.3.-, 3.1.3.104), encoded by GABKBJOC_04199 or GABKBJOC_02285.
- glutathione disulfide(2-) + hydron + NADPH(4-) <-> 2 glutathionate(1-) + NADP(3-) in the cytosol. glutathione oxidoreductase (EC 1.8.1.7), encoded by GABKBJOC_02086.
- formaldehyde + glutathionate(1-) <-> S-(hydroxymethyl)glutathione(1-) in the cytosol. formaldehyde glutathione ligase (spontaneous) (EC 4.4.1.22), spontaneous (no gene).
- S-(hydroxymethyl)glutathione(1-) + NAD(1-) <-> S-formylglutathionate(1-) + hydron + NADH(2-) in the cytosol. formaldehyde dehydrogenase (EC 1.1.1, 1.1.1.284), encoded by GABKBJOC_03575.
- S-formylglutathionate(1-) + H2O -> formate + glutathionate(1-) + hydron in the cytosol. S-Formylglutathione hydralase (EC 3.1.2.12), encoded by GABKBJOC_00460 or GABKBJOC_03574.
- coproporphyrinogen III(4-) + 2 hydron + dioxygen -> 2 CO2 + 2 H2O + protoporphyrinogen(2-) in the cytosol. coproporphyrinogen oxidase (O2 required) (EC 1.3.3.3), encoded by GABKBJOC_00902.
- 1.5 dioxygen + protoporphyrinogen(2-) -> 3 H2O + protoporphyrinate in the cytosol. protoporphyrinogen oxidase (aerobic) (EC 1.3.3.4), encoded by GABKBJOC_02248.
- iron(2+) + protoporphyrinate -> 2 hydron + ferroheme b(2-) in the cytosol. Ferrochelatase (EC 4.99.1.1), encoded by GABKBJOC_03695 or GABKBJOC_00897 or GABKBJOC_04520.
- 4 hydron + uroporphyrinogen III(8-) -> 4 CO2 + coproporphyrinogen III(4-) in the cytosol. uroporphyrinogen decarboxylase (uroporphyrinogen III) (EC 4.1.1.37), encoded by GABKBJOC_02641.
- 2 (S)-S-adenosyl-L-methionine + coproporphyrinogen III(4-) -> 2 CO2 + 2 5'-deoxyadenosine + 2 L-methionine + protoporphyrinogen(2-) in the cytosol. Oxygen Independent coproporphyrinogen-III oxidase (EC 1.3.98.3, 1.3.99.22), encoded by GABKBJOC_02230.
- 5'-deoxyadenosine + H2O -> 5-deoxy-D-ribose + adenine in the cytosol. 5'-deoxyadenosine nuclosidase, encoded by GABKBJOC_03323.
- 3 fumarate(2-) + protoporphyrinogen(2-) -> protoporphyrinate + 3 succinate(2-) in the cytosol. protoporphyrinogen oxidase (anaerobic) (EC 1.3.3.4), encoded by GABKBJOC_02248.
- 4-amino-2-methyl-5-diphosphonatooxymethylpyrimidine(3-) + 4-methyl-5-(2-phosphonatooxyethyl)thiazole(2-) + hydron -> diphosphate(3-) + thiamine(1+) monophosphate(2-) in the cytosol. thiamine-phosphate diphosphorylase (EC 2.5.1.3), encoded by GABKBJOC_02637.
- ATP(4-) + hydron + L-serine <-> diphosphate(3-) + L-seryl-AMP in the cytosol. (L-seryl)adenylate synthase, encoded by GABKBJOC_03858.
- 3 2,3-dihydroxybenzoyl 5'-adenylate(1-) + 3 L-seryl-AMP -> 6 adenosine 5'-monophosphate(2-) + enterobactin + 9 hydron in the cytosol. enterochelin synthase, encoded by GABKBJOC_03854.
- N-[(R)-4-phosphonatopantothenoyl]-L-cysteinate(3-) + hydron -> CO2 + D-pantetheine 4'-phosphate(2-) in the cytosol. phosphopantothenoylcysteine decarboxylase (EC 4.1.1.36), encoded by GABKBJOC_02486.
- ATP(4-) + hydron + D-pantetheine 4'-phosphate(2-) -> 3'-dephospho-CoA(2-) + diphosphate(3-) in the cytosol. pantetheine-phosphate adenylyltransferase (EC 2.7.7.3), encoded by GABKBJOC_02491.
- ATP(4-) + 3'-dephospho-CoA(2-) -> ADP(3-) + coenzyme A(4-) + hydron in the cytosol. dephospho-CoA kinase (EC 2.7.1.24), encoded by GABKBJOC_03265.
- ADP(3-) + hydron + thiamine(1+) diphosphate(3-) -> adenosine thiamine triphosphate(2-) + phosphate in the cytosol. ThDP adenylyl transferase (EC 2.7.7), no gene assigned.
- ATP(4-) + coenzyme A(4-) + 2-succinatobenzoate -> adenosine 5'-monophosphate(2-) + diphosphate(3-) + 4-(2-carboxyphenyl)-4-oxobutanoyl-CoA(5-) in the cytosol. o-succinylbenzoate-CoA ligase (EC 6.2.1.26), encoded by GABKBJOC_00645.
- hydron + 4-(2-carboxyphenyl)-4-oxobutanoyl-CoA(5-) -> 1,4-dihydroxy-2-naphthoyl-CoA(4-) + H2O in the cytosol. 1,4-dihydroxy-2-napthoyl-CoA synthase, encoded by GABKBJOC_00647.
- 1,4-dihydroxy-2-naphthoyl-CoA(4-) + H2O -> coenzyme A(4-) + 1,4-dihydroxy-2-naphthoate + hydron in the cytosol. 1,4-dihydroxy-2-napthoyl-CoA thioesterase, encoded by GABKBJOC_05211.
- 1,4-dihydroxy-2-naphthoate + hydron + all-trans-octaprenyl diphosphate(3-) -> 2-demethylmenaquinol-8 + CO2 + diphosphate(3-) in the cytosol. 1,4-dihydroxy-2-naphthoate octaprenyltransferase (EC 2.5.1.74), encoded by GABKBJOC_02159.
- 2-demethylmenaquinol-8 + (S)-S-adenosyl-L-methionine -> S-adenosyl-L-homocysteine zwitterion + hydron + menaquinol-8 in the cytosol. S-adenosylmethione:2-demthylmenaquinole methyltransferase (menaquinone 8) (EC 2.1.1.163), encoded by GABKBJOC_02263.
- ATP(4-) + hydron + NMN(-) -> NAD(1-) + diphosphate(3-) in the cytosol. nicotinamide-nucleotide adenylyltransferase (EC 2.7.7.1, 2.7.7.18), encoded by GABKBJOC_03152 or GABKBJOC_03911.
- ATP(4-) + NAD(1-) -> ADP(3-) + hydron + NADP(3-) in the cytosol. NAD kinase (EC 2.7.1.23), encoded by GABKBJOC_01076.
- 2,3-dihydroxy-2,3-dihydrobenzoate + NAD(1-) <-> 2,3-dihydroxybenzoate + hydron + NADH(2-) in the cytosol. 2,3-dihydro-2,3-dihydroxybenzoate dehydrogenase (EC 1.3.1.28), encoded by GABKBJOC_03868.
- 2,3-dihydroxybenzoate + ATP(4-) + hydron -> 2,3-dihydroxybenzoyl 5'-adenylate(1-) + diphosphate(3-) in the cytosol. 2,3-dihydroxybenzoate adenylate synthase (EC 2.7.7.58), encoded by GABKBJOC_03866.
- glyceraldehyde 3-phosphate(2-) + hydron + pyruvate -> CO2 + 1-deoxy-D-xylulose 5-phosphate(2-) in the cytosol. 1-deoxy-D-xylulose 5-phosphate synthase (EC 2.2.1.7), encoded by GABKBJOC_03638.
- 1-deoxy-D-xylulose 5-phosphate(2-) + hydron + NADPH(4-) -> 2-C-methyl-D-erythritol 4-phosphate(2-) + NADP(3-) in the cytosol. 1-deoxy-D-xylulose reductoisomerase (EC 1.1.1.267), encoded by GABKBJOC_03336.
- 2-C-methyl-D-erythritol 4-phosphate(2-) + CTP(4-) + hydron -> 4-CDP-2-C-methyl-D-erythritol(2-) + diphosphate(3-) in the cytosol. 2-C-methyl-D-erythritol 4-phosphate cytidylyltransferase (EC 2.7.7.60), encoded by GABKBJOC_01202.
- 4-CDP-2-C-methyl-D-erythritol(2-) + ATP(4-) -> 4-CDP-2-C-methyl-D-erythritol 2-phosphate(4-) + ADP(3-) + hydron in the cytosol. 4-(cytidine 5'-diphospho)-2-C-methyl-D-erythritol kinase (EC 2.7.1.148), encoded by GABKBJOC_04767.
- 4-CDP-2-C-methyl-D-erythritol 2-phosphate(4-) -> 2-C-methyl-D-erythritol 2,4-cyclic diphosphate(2-) + cytidine 5'-monophosphate(2-) in the cytosol. 2-C-methyl-D-erythritol 2,4-cyclodiphosphate synthase (EC 4.6.1.12), encoded by GABKBJOC_01200.
- 2 hydron + 5-O-phosphonato-alpha-D-ribofuranosyl diphosphate(5-) + quinolinate(2-) -> CO2 + nicotinate D-ribonucleotide(2-) + diphosphate(3-) in the cytosol. nicotinate-nucleotide diphosphorylase (carboxylating) (EC 2.4.2.19), encoded by GABKBJOC_03270.
- 5,6-dimethylbenzimidazole + nicotinate D-ribonucleotide(2-) -> alpha-ribazole 5'-phosphate(2-) + hydron + nicotinate in the cytosol. Nicotinate-nucleotide dimethylbenzimidazole phosphoribosyltransferase (EC 2.4.2.21), encoded by GABKBJOC_00243.
- alpha-ribazole 5'-phosphate(2-) + H2O -> phosphate + alpha-ribazole in the cytosol. alpha-ribazole 5-phosphate phosphatase (EC 3.1.3.73), encoded by GABKBJOC_03910.
- adenosylcobinamide guanosyl diphosphate(1-) + alpha-ribazole -> cobamamide + guanosine 5'-monophosphate(2-) + hydron in the cytosol. Adenosylcobalamin 5'-phosphate synthase (EC 2.7.8.26), encoded by GABKBJOC_00244.
- ATP(4-) + cob(I)alamin(1-) + hydron <-> cobamamide + triphosphate(4-) in the cytosol. cob(I)alamin adenosyltransferase (EC 2.5.1.17), encoded by GABKBJOC_04913.
- ATP(4-) + cobinamide + hydron <-> adenosylcobinamide + triphosphate(4-) in the cytosol. Cobinamide adenyltransferase (EC 2.5.1.17), encoded by GABKBJOC_04913.
- adenosylcobinamide + ATP(4-) -> adenosylcobinamide phosphate(1-) + ADP(3-) + hydron in the cytosol. Adenosyl cobinamide kinase (EC 2.7.1.156), encoded by GABKBJOC_00245.
- adenosylcobinamide phosphate(1-) + GTP(4-) + hydron -> adenosylcobinamide guanosyl diphosphate(1-) + diphosphate(3-) in the cytosol. Adenosyl cobinamide phosphate guanyltransferase (EC 2.7.7.62), encoded by GABKBJOC_00245.
- 4-hydroxy-3-octaprenylbenzoate + hydron -> 2-octaprenylphenol + CO2 in the cytosol. Octaprenyl-hydroxybenzoate decarboxylase (EC 4.1.1.98), encoded by GABKBJOC_00693.
- 2-octaprenylphenol + 2 ATP(4-) + 3 H2O + NAD(1-) -> 3-(all-trans-octaprenyl)benzene-1,2-diol + 2 ADP(3-) + 3 hydron + NADH(2-) + 2 phosphate in the cytosol. 2-Octaprenylphenol hydroxylase (anaerobic), no gene assigned.
- 3-(all-trans-octaprenyl)benzene-1,2-diol + (S)-S-adenosyl-L-methionine -> 2-methoxy-6-(all-trans-octaprenyl)phenol + S-adenosyl-L-homocysteine zwitterion + hydron in the cytosol. 2-octaprenyl-6-hydroxyphenol methylase (EC 2.1.1.222), encoded by GABKBJOC_00615.
- 2-methoxy-6-(all-trans-octaprenyl)phenol + hydron + NADPH(4-) + dioxygen -> 6-methoxy-2-octaprenylhydroquinone + H2O + NADP(3-) in the cytosol. 2-octaprenyl-6-methoxyphenol hydroxylase (NADPH), encoded by GABKBJOC_01393.
- 6-methoxy-2-octaprenylhydroquinone + (S)-S-adenosyl-L-methionine -> 5-methoxy-2-methyl-3-octaprenylhydroquinone + S-adenosyl-L-homocysteine zwitterion + hydron in the cytosol. 2-Octaprenyl-6-methoxy-benzoquinol methylase (EC 2.1.1.201), encoded by GABKBJOC_02263.
- 5-methoxy-2-methyl-3-octaprenylhydroquinone + 2 ATP(4-) + 3 H2O + NAD(1-) -> 3-demethylubiquinol-8 + 2 ADP(3-) + 3 hydron + NADH(2-) + 2 phosphate in the cytosol. 2-Octaprenyl-3-methyl-6-methoxy-1,4-benzoquinol hydroxylase (anaerobic), no gene assigned.
- 3-demethylubiquinol-8 + (S)-S-adenosyl-L-methionine -> S-adenosyl-L-homocysteine zwitterion + hydron + ubiquinol-8 in the cytosol. 3-Dimethylubiquinonol 3-methyltransferase (EC 2.1.1.64), encoded by GABKBJOC_00615.
- (2E)-4-hydroxy-3-methylbut-2-enyl diphosphate(3-) + hydron + NADH(2-) -> prenyl diphosphate(3-) + H2O + NAD(1-) in the cytosol. 1-hydroxy-2-methyl-2-(E)-butenyl 4-diphosphate reductase (dmpp) (EC 1.17.1.2), encoded by GABKBJOC_03190.
- prenyl diphosphate(3-) + isopentenyl diphosphate(3-) -> geranyl diphosphate(3-) + diphosphate(3-) in the cytosol. dimethylallyltranstransferase (EC 2.5.1.1), encoded by GABKBJOC_03639.
- geranyl diphosphate(3-) + isopentenyl diphosphate(3-) -> 2-trans,6-trans-farnesyl diphosphate(3-) + diphosphate(3-) in the cytosol. geranyltranstransferase (EC 2.5.1.10), encoded by GABKBJOC_03639.
- 2-trans,6-trans-farnesyl diphosphate(3-) + 8 isopentenyl diphosphate(3-) -> 8 diphosphate(3-) + ditrans,polycis-undecaprenyl diphosphate(3-) in the cytosol. Undecaprenyl diphosphate synthase (EC 2.5.1, 2.5.1.31, 2.5.1.), encoded by GABKBJOC_03337.
- 2-trans,6-trans-farnesyl diphosphate(3-) + 5 isopentenyl diphosphate(3-) -> all-trans-octaprenyl diphosphate(3-) + 5 diphosphate(3-) in the cytosol. Octaprenyl pyrophosphate synthase (EC 2.5.1.90), encoded by GABKBJOC_01779.
- 4-hydroxybenzoate + all-trans-octaprenyl diphosphate(3-) -> 4-hydroxy-3-octaprenylbenzoate + diphosphate(3-) in the cytosol. Hydroxybenzoate octaprenyltransferase (EC 2.5.1.39), encoded by GABKBJOC_02698.
- isopentenyl diphosphate(3-) <-> prenyl diphosphate(3-) in the cytosol. isopentenyl-diphosphate D-isomerase (EC 5.3.3.2), encoded by GABKBJOC_01375.
- H2O + NAD(1-) -> ADP-D-ribose(2-) + hydron + nicotinamide in the cytosol. NAD nucleosidase (EC 3.2.2.5, 3.2.2.6, 3.5.1.-), no gene assigned.
- (2E)-4-hydroxy-3-methylbut-2-enyl diphosphate(3-) + hydron + NADH(2-) -> H2O + isopentenyl diphosphate(3-) + NAD(1-) in the cytosol. 1-hydroxy-2-methyl-2-(E)-butenyl 4-diphosphate reductase (ipdp) (EC 1.17.1.2), encoded by GABKBJOC_03190.
- 1-deoxy-D-xylulose 5-phosphate(2-) + NAD(1-) + 4-(phosphonatooxy)-L-threonine(2-) -> CO2 + 2 H2O + hydron + NADH(2-) + pyridoxine 5'-phosphate(2-) + phosphate in the cytosol. Pyridoxine 5'-phosphate synthase, encoded by GABKBJOC_01028 and GABKBJOC_03216.
- 2,5-diamino-6-(1-D-ribosylamino)pyrimidin-4(3H)-one 5'-phosphate(2-) + H2O + hydron -> 5-amino-6-(5-phospho-D-ribosylamino)uracil(2-) + ammonium in the cytosol. diaminohydroxyphosphoribosylaminopryrimidine deaminase (25drapp) (EC 3.5.4.26), encoded by GABKBJOC_03632.
- L-aspartate(1-) + hydron -> beta-alanine + CO2 in the cytosol. aspartate 1-decarboxylase (EC 4.1.1.11, 4.1.1.15), encoded by GABKBJOC_03294.
- beta-alanine + ATP(4-) + (R)-pantoate -> adenosine 5'-monophosphate(2-) + hydron + (R)-pantothenate + diphosphate(3-) in the cytosol. pantothenate synthase (EC 6.3.2.1), encoded by GABKBJOC_03296.
- biotinate sulfoxide(1-) + hydron + NADPH(4-) -> biotinate + H2O + NADP(3-) in the cytosol. Biotin sulfoxide reductase (EC 1.-.-.-), encoded by GABKBJOC_02576.
- H2O + NADP(3-) -> NAD(1-) + phosphate in the cytosol. NADP phosphatase (EC 3.1.3.-, 3.1.3.1, 3.1.3.2), no gene assigned.
- D-erythrose 4-phosphate(2-) + H2O + NAD(1-) <-> 4-O-phosphonato-D-erythronate(3-) + 2 hydron + NADH(2-) in the cytosol. Erythrose 4-phosphate dehydrogenase (EC 1.2.1.72), encoded by GABKBJOC_01412 or GABKBJOC_05120 or GABKBJOC_05418.
- 4-O-phosphonato-D-erythronate(3-) + NAD(1-) <-> hydron + NADH(2-) + (R)-3-hydroxy-2-oxo-4-(phosphonatoooxy)butanoate in the cytosol. Erythronate 4-phosphate (4per) dehydrogenase (EC 1.1.1.290), encoded by GABKBJOC_00702.
- biotinate sulfoxide(1-) + hydron + NADH(2-) -> biotinate + H2O + NAD(1-) in the cytosol. Biotin sulfoxide reductase, encoded by GABKBJOC_02576.
- NAD(1-) + pyridoxine 5'-phosphate(2-) -> hydron + NADH(2-) + pyridoxal 5'-phosphate(2-) in the cytosol. pyridoxine 5'-phosphate oxidase (anaerboic, no gene assigned.
- hydron + NADPH(4-) + riboflavin -> NADP(3-) + 1,5-dihydroriboflavin in the cytosol. flavin reductase (EC 1.5.1.30, 1.5.1.41), encoded by GABKBJOC_02254 or (GABKBJOC_01220 and GABKBJOC_01219).
- dihydrofolate(2-) + hydron + NADPH(4-) <-> NADP(3-) + (6S)-5,6,7,8-tetrahydrofolate(2-) in the cytosol. dihydrofolate reductase (EC 1.5.1.3), encoded by GABKBJOC_05295 or GABKBJOC_03210.
- 2-dehydropantoate + hydron + NADPH(4-) -> NADP(3-) + (R)-pantoate in the cytosol. 2-dehydropantoate 2-reductase (EC 1.1.1.169), encoded by GABKBJOC_03643 or GABKBJOC_02326.
- hydron + NADH(2-) + riboflavin -> NAD(1-) + 1,5-dihydroriboflavin in the cytosol. flavin reductase (NAD) (EC 1.5.1.36, 1.5.1.41), encoded by GABKBJOC_02254.
- 3 hydron + 2 NADPH(4-) + 7-cyano-7-deazaguanine -> 2 NADP(3-) + 7-ammoniomethyl-7-deazaguanine in the cytosol. 7-cyano-7-deazaguanine reductase (EC 1.7.1.13), encoded by GABKBJOC_02888.
- 5,6,7,8-tetrahydropterin-6-carboxylate + hydron -> 7-carboxylato-7-deazaguanine + ammonium in the cytosol. 7-deaza-7-carboxyguanine synthase (EC 4.3.99.3), no gene assigned.
- ATP(4-) + 7-carboxylato-7-deazaguanine + ammonium -> ADP(3-) + H2O + hydron + phosphate + 7-cyano-7-deazaguanine in the cytosol. 7-cyano-7-carbaguanine synthase (EC 6.3.4.20), encoded by GABKBJOC_03665.
- 7,8-dihydromonapterin + hydron + NADPH(4-) -> NADP(3-) + tetrahydromonapterin in the cytosol. Dihydromonapterin reductase, encoded by GABKBJOC_05295.
- 2-oxoglutarate(2-) + hydron + isochorismate(2-) -> (1R,2S,5S,6S)-2-(3-carboxylatopropanoyl)-5-[(1-carboxylatovinyl)oxy]-6-hydroxycyclohex-3-ene-1-carboxylate + CO2 in the cytosol. 2-succinyl-5-enolpyruvyl-6-hydroxy-3-cyclohexene-1-carboxylate synthase (EC 2.2.1.9), encoded by GABKBJOC_00649.
- (1R,2S,5S,6S)-2-(3-carboxylatopropanoyl)-5-[(1-carboxylatovinyl)oxy]-6-hydroxycyclohex-3-ene-1-carboxylate -> (1R,6R)-2-(3-carboxylatopropanoyl)-6-hydroxycyclohexa-2,4-diene-1-carboxylate + pyruvate in the cytosol. 2-succinyl-6-hydroxy-2,4-cyclohexadiene 1-carboxylate synthase (EC 4.2.99.20), encoded by GABKBJOC_00648.
- (1R,6R)-2-(3-carboxylatopropanoyl)-6-hydroxycyclohexa-2,4-diene-1-carboxylate -> H2O + 2-succinatobenzoate in the cytosol. O-succinylbenzoate-CoA synthase (EC 4.2.1.113), encoded by GABKBJOC_00646.
- 5-methoxy-2-methyl-3-octaprenylhydroquinone + hydron + NADPH(4-) + dioxygen -> 3-demethylubiquinol-8 + H2O + NADP(3-) in the cytosol. 2-Octaprenyl-3-methyl-6-methoxy-1,4-benzoquinol hydroxylase (NADPHl), encoded by GABKBJOC_03934.
- 2-octaprenylphenol + hydron + NADPH(4-) + dioxygen -> 3-(all-trans-octaprenyl)benzene-1,2-diol + H2O + NADP(3-) in the cytosol. 2-Octaprenylphenol hydroxylase (NADPH), encoded by GABKBJOC_01392.
- L-alanine + pyridoxal 5'-phosphate(2-) -> pyridoxamine 5'-phosphate(1-) + pyruvate in the cytosol. alanine transaminase, encoded by GABKBJOC_04225 or GABKBJOC_01015.
- H2O + dioxygen + pyridoxamine 5'-phosphate(1-) -> hydrogen peroxide + ammonium + pyridoxal 5'-phosphate(2-) in the cytosol. pyridoxamine 5'-phosphate oxidase (EC 1.4.3.5), encoded by GABKBJOC_05260.
- D-alanine + pyridoxal 5'-phosphate(2-) -> pyridoxamine 5'-phosphate(1-) + pyruvate in the cytosol. D-alanine transaminase, encoded by GABKBJOC_01015 or GABKBJOC_04225.
- H2O + pyridoxamine 5'-phosphate(1-) -> phosphate + pyridoxaminium(1+) in the cytosol. hypothetical enyme (EC 3.1.3.74), no gene assigned.
- H2O + pyridoxal 5'-phosphate(2-) -> phosphate + pyridoxal in the cytosol. Pyridoxal 5-phosphate phosphatase (EC 3.1.3.74), encoded by GABKBJOC_03667 or GABKBJOC_02270 or GABKBJOC_04034 or GABKBJOC_03943.
- L-glutamate(1-) + (R)-3-hydroxy-2-oxo-4-(phosphonatoooxy)butanoate <-> 2-oxoglutarate(2-) + 4-(phosphonatooxy)-L-threonine(2-) in the cytosol. O-Phospho-4-hydroxy-L-threonine:2-oxoglutarate aminotransferase (EC 2.6.1.52), encoded by GABKBJOC_04276.
- ATP(4-) + (R)-pantothenate -> (R)-4'-phosphonatopantothenate(3-) + ADP(3-) + hydron in the cytosol. pantothenate kinase (EC 2.7.1.33), encoded by GABKBJOC_02618.
- H2O + pyridoxine 5'-phosphate(2-) -> phosphate + pyridoxine in the cytosol. Pyridoxine 5-phosphate phosphatase (EC 3.1.3.74), encoded by GABKBJOC_04034.
- ATP(4-) + pyridoxine -> ADP(3-) + hydron + pyridoxine 5'-phosphate(2-) in the cytosol. pyridoxine kinase (EC 2.7.1.35), encoded by GABKBJOC_00885.
- dioxygen + pyridoxine 5'-phosphate(2-) -> hydrogen peroxide + pyridoxal 5'-phosphate(2-) in the cytosol. pyridoxine 5'-phosphate oxidase (EC 1.4.3.5), encoded by GABKBJOC_05260.
- H2O + nicotinamide -> nicotinate + ammonium in the cytosol. nicotinamidase (EC 3.5.1.19), encoded by GABKBJOC_05123.
- ATP(4-) + H2O + nicotinate + 5-O-phosphonato-alpha-D-ribofuranosyl diphosphate(5-) -> ADP(3-) + nicotinate D-ribonucleotide(2-) + phosphate + diphosphate(3-) in the cytosol. nicotinic acid mononucleotide pyrophosphorylase (EC 6.3.4.21), encoded by GABKBJOC_04301.
- ATP(4-) + L-cysteine zwitterion + 1-deoxy-D-xylulose 5-phosphate(2-) + L-tyrosine -> p-hydroxybenzyl alcohol + 4-methyl-5-(2-phosphonatooxyethyl)thiazole(2-) + L-alanine + adenosine 5'-monophosphate(2-) + CO2 + H2O + hydron + diphosphate(3-) in the cytosol. thiazole phosphate synthesis, encoded by GABKBJOC_01696.
- ATP(4-) + 3'-dephospho-CoA(2-) -> 2'-(5-triphosphoribosyl)-3'-dephospho-CoA(6-) + adenine in the cytosol. triphosphoribosyl-dephospho-CoA synthase (EC 2.4.2.52), encoded by GABKBJOC_03886.
- ATP(4-) + thiamine(1+) monophosphate(2-) -> ADP(3-) + thiamine(1+) diphosphate(3-) in the cytosol. thiamine-phosphate kinase (EC 2.7.4.16), encoded by GABKBJOC_03635.
- H2O + thiamine(1+) diphosphate(3-) -> hydron + phosphate + thiamine(1+) monophosphate(2-) in the cytosol. thiamin pyrophosphatase (EC 3.6.1, 3.6.1.-, 3.6.1.15), encoded by GABKBJOC_04715.
- 2 6,7-dimethyl-8-(1-D-ribityl)lumazine -> 5-amino-6-(D-ribitylamino)uracil + riboflavin in the cytosol. riboflavin synthase (EC 2.5.1.9), encoded by GABKBJOC_05235.
- 4-amino-5-hydroxymethyl-2-methylpyrimidine + ATP(4-) -> 4-amino-2-methyl-5-phosphonatooxymethylpyrimidine(2-) + ADP(3-) + hydron in the cytosol. hydroxymethylpyrimidine kinase (ATP) (EC 2.7.1.49), encoded by GABKBJOC_00407 or GABKBJOC_00885.
- 4-amino-2-methyl-5-phosphonatooxymethylpyrimidine(2-) + ATP(4-) -> 4-amino-2-methyl-5-diphosphonatooxymethylpyrimidine(3-) + ADP(3-) in the cytosol. phosphomethylpyrimidine kinase (EC 2.7.4.7), encoded by GABKBJOC_00407.
- 4-amino-2-methyl-5-diphosphonatooxymethylpyrimidine(3-) + H2O -> 4-amino-2-methyl-5-phosphonatooxymethylpyrimidine(2-) + hydron + phosphate in the cytosol. 2-Methyl-4-amino-5-hydroxymethylpyrimidine diphosphatase, encoded by GABKBJOC_03667 or GABKBJOC_04715.
- chorismate(2-) <-> isochorismate(2-) in the cytosol. isochorismate synthase (EC 5.4.4.2), encoded by GABKBJOC_00650.
- H2O + isochorismate(2-) -> 2,3-dihydroxy-2,3-dihydrobenzoate + pyruvate in the cytosol. isochorismatase (EC 3.3.2.1), encoded by GABKBJOC_03867.
- (S)-4-amino-5-oxopentanoic acid <-> 5-aminolevulinic acid in the cytosol. glutamate-1-semialdehyde aminotransferase (EC 5.4.3.8), encoded by GABKBJOC_03318.
- 2 5-aminolevulinic acid -> 2 H2O + hydron + porphobilinogen(1-) in the cytosol. porphobilinogen synthase (EC 4.2.1.24), encoded by GABKBJOC_03584.
- H2O + 4 porphobilinogen(1-) -> preuroporphyrinogen(8-) + 4 ammonium in the cytosol. hydroxymethylbilane synthase (EC 2.5.1.61, 4.3.1.8), encoded by GABKBJOC_02295.
- preuroporphyrinogen(8-) -> H2O + uroporphyrinogen III(8-) in the cytosol. uroporphyrinogen-III synthase (EC 4.2.1.75), encoded by GABKBJOC_02296.
- 2 (S)-S-adenosyl-L-methionine + uroporphyrinogen III(8-) -> 2 S-adenosyl-L-homocysteine zwitterion + precorrin-2(7-) + hydron in the cytosol. uroporphyrinogen methyltransferase (EC 2.1.1.107), encoded by GABKBJOC_01954.
- chorismate(2-) + L-glutamine -> 4-amino-4-deoxychorismate(1-) + L-glutamate(1-) in the cytosol. 4-amino-4-deoxychorismate synthase (EC 2.6.1.85), encoded by GABKBJOC_05086 and GABKBJOC_01946.
- 4-amino-4-deoxychorismate(1-) -> 4-aminobenzoate + hydron + pyruvate in the cytosol. 4-aminobenzoate synthase (EC 4.1.3.38), encoded by GABKBJOC_04586 or GABKBJOC_02697.
- 4-aminobenzoate + (2-amino-4-hydroxy-7,8-dihydropteridin-6-yl)methyl diphosphate(3-) -> 7,8-dihydropteroate + diphosphate(3-) in the cytosol. dihydropteroate synthase (EC 2.5.1.15), encoded by GABKBJOC_01769.
- ATP(4-) + 7,8-dihydropteroate + L-glutamate(1-) -> ADP(3-) + dihydrofolate(2-) + hydron + phosphate in the cytosol. dihydrofolate synthase (EC 6.3.2.12, 6.3.2.17), encoded by GABKBJOC_00697.
- N-(4-aminobenzoyl)-L-glutamate + H2O <-> 4-aminobenzoate + L-glutamate(1-) in the cytosol. p-aminobenzoyl-glutamate hydrolase, encoded by GABKBJOC_04986 and GABKBJOC_04987.
- ATP(4-) + L-cysteine zwitterion + L-glutamate(1-) -> ADP(3-) + L-gamma-glutamyl-L-cysteinate(1-) + hydron + phosphate in the cytosol. gamma-glutamylcysteine synthetase (EC 6.3.2.2), encoded by GABKBJOC_01133.
- ATP(4-) + L-gamma-glutamyl-L-cysteinate(1-) + glycine -> ADP(3-) + glutathionate(1-) + hydron + phosphate in the cytosol. glutathione synthetase (EC 6.3.2.3), encoded by GABKBJOC_01442.
- H2O + NMN(-) -> ammonium + nicotinate D-ribonucleotide(2-) in the cytosol. nicotinamide-nucleotide amidase (EC 3.5.1.42), encoded by GABKBJOC_01146.
- ATP(4-) + deamido-NAD(2-) + ammonium -> adenosine 5'-monophosphate(2-) + hydron + NAD(1-) + diphosphate(3-) in the cytosol. NAD synthase (nh3) (EC 6.3.1.5, 6.3.5.1), encoded by GABKBJOC_05155.
- ATP(4-) + 1-deoxy-D-xylulose -> ADP(3-) + 1-deoxy-D-xylulose 5-phosphate(2-) + hydron in the cytosol. 1-Deoxy-D-xylulose kinase (EC 2.7.1), encoded by GABKBJOC_02563.
- 3-methyl-2-oxobutanoate + H2O + (6R)-5,10-methylenetetrahydrofolate(2-) -> 2-dehydropantoate + (6S)-5,6,7,8-tetrahydrofolate(2-) in the cytosol. 3-methyl-2-oxobutanoate hydroxymethyltransferase (EC 2.1.2.11), encoded by GABKBJOC_03297.
- ATP(4-) + thiamine(1+) -> ADP(3-) + hydron + thiamine(1+) monophosphate(2-) in the cytosol. thiamine kinase (EC 2.7.1.89), encoded by GABKBJOC_04596.
- chorismate(2-) -> 4-hydroxybenzoate + pyruvate in the cytosol. Chorismate pyruvate lyase (EC 4.1.3.40), encoded by GABKBJOC_02697 or GABKBJOC_04586.
- L-aspartate(1-) + ubiquinone-8 -> hydron + iminoaspartate + ubiquinol-8 in the cytosol. L-aspartate oxidase, encoded by GABKBJOC_01038.
- glycerone phosphate(2-) + iminoaspartate -> 2 H2O + phosphate + quinolinate(2-) in the cytosol. quinolinate synthase (EC 2.5.1.72), encoded by GABKBJOC_04018.
- L-aspartate(1-) + fumarate(2-) -> hydron + iminoaspartate + succinate(2-) in the cytosol. L-aspartate oxidase (EC 1.5.99), encoded by GABKBJOC_01038.
- L-aspartate(1-) + menaquinone-8 -> hydron + iminoaspartate + menaquinol-8 in the cytosol. L-aspartate oxidase, encoded by GABKBJOC_01038.
- L-aspartate(1-) + dioxygen -> hydrogen peroxide + hydron + iminoaspartate in the cytosol. L-aspartate oxidase (EC 1.4.3.16), encoded by GABKBJOC_01038.
- N-(2,3-dihydroxybenzoyl)-L-serinate + H2O -> 2,3-dihydroxybenzoate + L-serine in the cytosol. 2,3-dihydroxybenzoylserine hydrolase, no gene assigned.
- H2O + NMN(-) -> hydron + nicotinamide + D-ribofuranose 5-phosphate(2-) in the cytosol. NMN nucleosidase (EC 3.2.2.14), no gene assigned.
- (8S)-8-amino-7-oxononanoic acid zwitterion + (S)-S-adenosyl-L-methionine <-> S-adenosyl-4-methylthio-2-oxobutanoate + (7R,8S)-7,8-diammoniononanoate in the cytosol. adenosylmethionine-8-amino-7-oxononanoate transaminase (EC 2.6.1.62), encoded by GABKBJOC_04120.
- ATP(4-) + CO2 + (7R,8S)-7,8-diammoniononanoate -> ADP(3-) + (4R,5S)-dethiobiotin(1-) + 3 hydron + phosphate in the cytosol. dethiobiotin synthase (EC 6.3.3.3), encoded by GABKBJOC_04124.
- glutathionate(1-) + H2O -> L-cysteinylglycine zwitterion + L-glutamate(1-) in the periplasm. glutathione hydralase (periplasmic) (EC 3.4.19, 3.4.19.13), encoded by GABKBJOC_02032.
- (S)-S-adenosyl-L-methionine + malonyl-CoA(5-) -> S-adenosyl-L-homocysteine zwitterion + malonyl-CoA methyl ester(4-) in the cytosol. Malonyl-CoA methyltransferase, encoded by GABKBJOC_04123.
- (S)-S-adenosyl-L-methionine + NADPH(4-) + L-tyrosine -> p-cresol + 5'-deoxyadenosine + dehydroglycinate + hydron + L-methionine + NADP(3-) in the cytosol. tyrosine lyase (EC 4.1.99.19), encoded by GABKBJOC_02634.
- (S)-S-adenosyl-L-methionine + prephenate(2-) -> S-adenosyl-S-carboxymethyl-L-homocysteine dizwitterion + H2O + keto-phenylpyruvate in the cytosol. carboxy-S-adenosyl-L-methionine synthase, encoded by GABKBJOC_00118.
- 4-hydroxy-L-threonine + ATP(4-) -> ADP(3-) + hydron + 4-(phosphonatooxy)-L-threonine(2-) in the cytosol. 4-Hydroxy-L-threonine kinase (EC 2.7.1), encoded by GABKBJOC_03166.
- GTP(4-) + 3 H2O -> 2,5-diamino-6-(1-D-ribosylamino)pyrimidin-4(3H)-one 5'-phosphate(2-) + formate + 2 hydron + diphosphate(3-) in the cytosol. GTP cyclohydrolase II (25drapp) (EC 3.5.4.25), encoded by GABKBJOC_04923.
- ATP(4-) + GTP(4-) -> adenosine 5'-monophosphate(2-) + guanosine 3'-diphosphate 5'-triphosphate(7-) + hydron in the cytosol. GTP diphosphokinase (EC 2.7.6.5), encoded by GABKBJOC_01244.
- guanosine 3'-diphosphate 5'-triphosphate(7-) + H2O -> GTP(4-) + diphosphate(3-) in the cytosol. guanosine 3'-diphosphate 5'-triphosphate 3'-diphosphatase (EC 3.1.7.2), encoded by GABKBJOC_02455.
- GTP(4-) + H2O -> 7,8-dihydroneopterin 3'-triphosphate(4-) + formate + hydron in the cytosol. GTP cyclohydrolase I (EC 3.5.4.16), encoded by GABKBJOC_00459.
- 7,8-dihydroneopterin 3'-triphosphate(4-) + H2O -> 7,8-dihydroneopterin 3'-phosphate(2-) + hydron + diphosphate(3-) in the cytosol. Dihydroneopterin triphosphate pyrophosphatase (EC 3.6.1.67), encoded by GABKBJOC_00113 or GABKBJOC_03261.
- 7,8-dihydroneopterin 3'-triphosphate(4-) <-> 7,8-dihydromonapterin 3-triphosphate(4-) in the cytosol. dihydroneopterin triphosphate 2'-epimerase (EC 5.1.99.), encoded by GABKBJOC_00685.
- 7,8-dihydroneopterin 3'-triphosphate(4-) + H2O -> acetaldehyde + 5,6,7,8-tetrahydropterin-6-carboxylate + hydron + triphosphate(4-) in the cytosol. 6-carboxy-5,6,7,8-tetrahydropterin synthase (EC 4.1.2.50), encoded by GABKBJOC_01221.
- H2O + guanosine 3',5'-bis(diphosphate)(6-) -> GDP(3-) + diphosphate(3-) in the cytosol. guanosine-3',5'-bis(diphosphate) 3'-diphosphatase (EC 3.1.7.2), encoded by GABKBJOC_02455.
- ATP(4-) + GDP(3-) -> adenosine 5'-monophosphate(2-) + hydron + guanosine 3',5'-bis(diphosphate)(6-) in the cytosol. GDP diphosphokinase (EC 2.7.6.5), encoded by GABKBJOC_01244 or GABKBJOC_02455.

Subsystem: Cofactor and Prosthetic Group Biosynthesis